One subsystem of 1196180.3 (emmamglass/PATHGENN), a genome-scale metabolic model of Listeria monocytogenes serotype 1/2a str. 02-5993: 13 reactions and 20 genes.
The model file names no subsystems; reactions are grouped by the subsystem or pathway that their identifiers have in BiGG, VMH, KEGG or MetaCyc, so a group may be only a fragment of its pathway.
The model names genes by KEGG entries, such as pmuc:ING2E5A_2261. These are probably homologs, not this organism's own genes.

1. chitobiose N-acetylglucosaminohydrolase, EC 3.2.1.52
   H2O + Chitobiose <=> 2 N-Acetyl-beta-D-glucosamine  (cytosol)
   Genes: pmuc:ING2E5A_2261 or abra:BN85314460 or rbar:AWN76_000305

2. N-Acetyl-D-glucosamine-6-phosphate amidohydrolase, EC 3.5.1.25
   N-Acetyl-D-glucosamine 6-phosphate + H2O <=> D-Glucosamine phosphate + Acetate  (cytosol)
   Genes: lmo:lmo2108 or lmn:LM5578_1037

3. D-Glucosamine-6-Phosphate Aminohydrolase (Ketol Isomerizing), EC 3.5.99.6
   H2O + D-Glucosamine phosphate <=> NH3 + 6-O-phosphonato-beta-D-fructofuranose  (cytosol)
   Genes: bag:Bcoa_0838 or lmn:LM5578_2557 or lmn:LM5578_1038 or lef:LJPFL01_0970

4. Phosphoglucosamine Mutase, EC 5.4.2.10
   D-Glucosamine phosphate <=> D-Glucosamine1-phosphate  (cytosol)
   Genes: lmo:lmo2118

5. Glucosamine-1-Phosphate N-Acetyltransferase, EC 2.3.1.157
   D-Glucosamine1-phosphate + Acetyl-CoA => CoA + H+ + N-Acetyl-D-glucosamine1-phosphate  (cytosol)
   Genes: lmn:LM5578_2820

6. Udp-N-Acetylglucosamine Diphosphorylase, EC 2.7.7.23
   N-Acetyl-D-glucosamine1-phosphate + UTP <=> PPi + UDP-N-acetylglucosamine  (cytosol)
   Genes: lmn:LM5578_2820

7. Phosphoenolpyruvate:Udp-N-Acetyl-D-Glucosamine 1-Carboxyvinyl-Transferase, EC 2.5.1.7
   UDP-N-acetylglucosamine + Phosphoenolpyruvate => UDP-N-acetylglucosamine enolpyruvate + Phosphate  (cytosol)
   Genes: sox:TM7x_02965 or lmo:lmo2552 or lmo:lmo2526

8. UDP-N-acetylmuramate:NADP+ oxidoreductase, EC 1.1.1.158, 1.3.1.98
   UDP-MurNAc + NADP <=> NADPH + H+ + UDP-N-acetylglucosamine enolpyruvate  (cytosol)
   Genes: lmo:lmo1420

9. UDP-N-acetylmuramate:NADP+ oxidoreductase, EC 1.1.1.158, 1.3.1.98
   UDP-MurNAc + NAD <=> NADH + H+ + UDP-N-acetylglucosamine enolpyruvate  (cytosol)
   Genes: lmo:lmo1420

10. UDP-N-acetyl-D-glucosamine 2-epimerase, EC 5.1.3.14
   UDP-N-acetylglucosamine <=> UDP-N-acetyl-D-mannosamine  (cytosol)
   Genes: lmn:LM5578_2732

11. N-Acetyl-D-glucosamine 6-phosphate 2-epimerase, EC 5.1.3.9
   N-Acetyl-D-glucosamine 6-phosphate <=> N-Acetylmannosamine 6-phosphate  (cytosol)
   Genes: lmn:LM5578_0058

12. Udp-4-Deoxy-4-Formamido-L-Arabinose:Undecaprenyl-Phosphate 4-Deoxy-4-Formamido-L-Arabinosyltransferase, EC 2.4.2.-, 2.7.8.30
   UDP-L-Ara4FN + H+ + Undecaprenylphosphate <=> Undecaprenyl phosphate alpha-L-Ara4FN + UDP  (cytosol)
   Genes: acii:C4901_01075 or gpi:GPICK_12615

13. Protein-N(pai)-phosphohistidine:sugar N(pai)-phosphotransferase, EC 2.7.1.69
   N-Acetylmuramate + Protein N-pros-phosphohistidine <=> 2-acetamido-3-O-[(1R)-1-carboxylatoethyl]-2-deoxy-6-O-phosphonato-beta-D-glucopyranose + Protein histidine  (cytosol)
   Genes: lmn:LM5578_1099

Subsystem: Amino sugar and nucleotide sugar metabolism